# Cardiolipin Biosynthesis CL(a-13:0/17:0/i-24:0/a-25:0) (SMP0224409)

Organism: Homo sapiens
Category: Metabolite Pathway / Metabolic

## Summary
Cardiolipin (CL) is an important component of the inner mitochondrial membrane where it constitutes about 20% of the total lipid composition. It is essential for the optimal function of numerous enzymes that are involved in mitochondrial energy metabolism (Wikipedia). Cardiolipin biosynthesis occurs mainly in the mitochondria, but there also exists an alternative synthesis route for CDP-diacylglycerol that takes place in the endoplasmic reticulum. This second route may supplement this pathway. All membrane-localized enzymes are coloured dark green in the image. First, dihydroxyacetone phosphate (or glycerone phosphate) from glycolysis is used by the cytosolic enzyme glycerol-3-phosphate dehydrogenase [NAD(+)] to synthesize sn-glycerol 3-phosphate. Second, the mitochondrial outer membrane enzyme glycerol-3-phosphate acyltransferase esterifies an acyl-group to the sn-1 position of sn-glycerol 3-phosphate to form 1-acyl-sn-glycerol 3-phosphate (lysophosphatidic acid or LPA). Third, the enzyme 1-acyl-sn-glycerol-3-phosphate acyltransferase converts LPA into phosphatidic acid (PA or 1,2-diacyl-sn-glycerol 3-phosphate) by esterifying an acyl-group to the sn-2 position of the glycerol backbone. PA is then transferred to the inner mitochondrial membrane to continue cardiolipin synthesis. Fourth, magnesium-dependent phosphatidate cytidylyltransferase catalyzes the conversion of PA into CDP-diacylglycerol. Fifth, CDP-diacylglycerol--glycerol-3-phosphate 3-phosphatidyltransferase synthesizes phosphatidylglycerophosphate (PGP). Sixth, phosphatidylglycerophosphatase and protein-tyrosine phosphatase dephosphorylates PGP to form phosphatidylglycerol (PG). Last, cardiolipin synthase catalyzes the synthesis of cardiolipin by transferring a phosphatidyl group from a second CDP-diacylglycerol to PG. It requires a divalent metal cation cofactor.

## Proteins
Glycerol-3-phosphate dehydrogenase [NAD(+)], cytoplasmic (GPD1, P21695); 1-Acyl-sn-glycerol-3-phosphate acyltransferase epsilon (AGPAT5, Q9NUQ2); Phosphatidate cytidylyltransferase 2 (CDS2, O95674); CDP-diacylglycerol--glycerol-3-phosphate 3-phosphatidyltransferase, mitochondrial (PGS1, Q32NB8); Phosphatidylglycerophosphatase and protein-tyrosine phosphatase 1 (PTPMT1, Q8WUK0); Cardiolipin synthase (CRLS1, Q9UJA2); Glycerol-3-phosphate acyltransferase

## Genes in the diagram
GPAM

## Metabolites
Anteisotridecanoyl-CoA; CDP-DG(i-24:0/a-25:0); Coenzyme A; Cytidine monophosphate; Cytidine triphosphate; Dihydroxyacetone phosphate; Glycerol 3-phosphate; Heptadecanoyl-CoA; Hydrogen Ion; LysoPA(a-13:0/0:0); NAD; NADH; PG(16:0/16:0); Phosphate; Pyrophosphate; Water

## Reactions among these elements
1. Dihydroxyacetone phosphate + NADH => Glycerol 3-phosphate + NAD; catalysed by Glycerol-3-phosphate dehydrogenase [NAD(+)], cytoplasmic (GPD1)
2. Anteisotridecanoyl-CoA + Glycerol 3-phosphate => Coenzyme A + LysoPA(a-13:0/0:0); catalysed by Glycerol-3-phosphate acyltransferase (GPAM)

## References
PMID 16678169, PMID 21173190, PMID 22409430, PMID 16460752, PMID 24549054, PMID 7772607, PMID 14702039, PMID 17974005